One subsystem of GCA_000012845.1 (dienerlab/2026_strain_course), a genome-scale metabolic model of an organism or community that the file does not name: 4 reactions and 5 genes.

- H2O + ATP → H+ + ADP + Phosphate in the cytosol. ATP phosphohydrolase (protein-secreting) (EC 7.1.2.2), encoded by CP000140_1_264 or CP000140_1_825 or CP000140_1_1679. KEGG R00086; MetaNetX MNXR96131.
- H2O + UDP-N-acetylglucosamine → UDP + N-Acetyl-D-mannosamine in the cytosol. UDP-N-acetyl-D-glucosamine 2-epimerase (EC 5.1.3.14), encoded by CP000140_1_1605. KEGG R00414; MetaNetX MNXR105025.
- UDP-N-acetylglucosamine ⇌ UDP-N-acetyl-D-mannosamine in the cytosol. UDP-N-acetyl-D-glucosamine 2-epimerase (EC 5.1.3.14), encoded by CP000140_1_1605 or CP000140_1_43. MetaNetX MNXR105024.
- H2O + UDP-N-acetyl-D-mannosamine → UDP + N-Acetyl-D-mannosamine in the cytosol. N-acetyl-D-mannosamine N-acetylmannosaminohydrolase (EC 5.1.3.14), encoded by CP000140_1_1605 or CP000140_1_43. MetaNetX MNXR107680.

Subsystem: poly(ribitol phosphate) wall teichoic acid biosynthesis I (B. subtilis)